Riboflavin metabolism in Candidatus Moranella endobia PCVAL
Subsystem of Path2Models BMID000000142445, a genome-scale metabolic model of Candidatus Moranella endobia PCVAL. It holds 2 reactions and 2 genes.
The model assigns no subsystems; reactions are grouped by the KEGG pathway of their KEGG reaction, so a group may be only a fragment of its pathway. Arrows are two-way because the pipeline did not curate directions.

- H(+) + 6,7-dimethyl-8-(1-D-ribityl)lumazine + 2 H2O + phosphate <-> H(+) + 1-deoxy-L-glycero-tetrulose 4-phosphate + 5-amino-6-(D-ribitylamino)uracil in the intracellular. 5-amino-6-(D-ribitylamino)uracil butanedionetransferase (EC 2.5.1.78, 2.5.1.9), encoded by MPC_456.
- H(+) + riboflavin + 5-amino-6-(D-ribitylamino)uracil <-> H(+) + 2 6,7-dimethyl-8-(1-D-ribityl)lumazine in the intracellular. 6,7-Dimethyl-8-(1-D-ribityl)lumazine:6,7-dimethyl-8-(1-D-ribityl)lumazine 2,3-butanediyltransferase (EC 2.5.1.9), encoded by MPC_419.